Aminosugar metabolism in Salmonella enterica subsp enterica serovar Agona str 45 E 09
Subsystem of AGORA2 Salmonella enterica subsp enterica serovar Agona str 45 E 09, a genome-scale metabolic model of Salmonella enterica subsp enterica serovar Agona str 45 E 09, version 2.01. It holds 20 reactions and 29 genes.

1. N-Acetylneuraminate lyase (ACNML), EC 4.1.3.3
   N-acetylneuraminate => N-acetyl-D-mannosamine + Pyruvate  (cytosol)
   Genes: (WP_001029668.1 or SA45_RS23960) or (WP_001029668.1 or SA45_RS23960)

2. N-Acetyl-D-Mannosamine Kinase (AMANK), EC 2.7.1.60
   N-acetyl-D-mannosamine + ATP => N-acetyl-D-mannosamine 6-phosphate(2-) + ADP + H+  (cytosol)
   Genes: WP_000208983.1 or SA45_RS23945

3. N-acetylmannosamine 6-phosphate epimerase (AMANAPEr), EC 5.1.3.9
   N-acetyl-D-mannosamine 6-phosphate(2-) <=> N-acetyl-D-glucosamine 6-phosphate(2-)  (cytosol)
   Genes: SA45_RS23950 or WP_000054439.1

4. Phosphoacetylglucosamine Mutase (ACGAMPM), EC 5.4.2.3
   N-acetyl-D-glucosamine 6-phosphate(2-) <=> N-Acetyl-D-glucosamine 1-phosphate  (cytosol)
   Genes: SA45_RS20105 or WP_000816454.1

5. UDP-N-Acetylglucosamine Diphosphorylase (UAGDP), EC 2.7.7.23
   N-Acetyl-D-glucosamine 1-phosphate + H+ + UTP => Diphosphate + UDP-N-acetyl-alpha-D-glucosamine(2-)  (cytosol)
   Genes: 1265653.3.3380_5_4.peg

6. UDP-N-acetylglucosamine 2-epimerase (UAG2E), EC 5.1.3.14
   UDP-N-acetyl-alpha-D-glucosamine(2-) <=> UDP-N-acetyl-D-mannosamine  (cytosol)
   Genes: SA45_RS21800

7. UDP-N-acetyl-D-mannosamine oxidoreductase (UACMAMO), EC 1.1.1.336
   H2O + 2 NAD+ + UDP-N-acetyl-D-mannosamine => 3 H+ + 2 NADH + UDP-N-acetyl-D-mannosaminouronate  (cytosol)
   Genes: WP_000011233.1 or SA45_RS21805

8. UDP-N-acetyl-D-glucosamine 2-epimerase (Hydrolysis) (UAG2EMA), EC 3.2.1.183, 5.1.3.14, 5.1.3.7
   H2O + UDP-N-acetyl-alpha-D-glucosamine(2-) <=> N-acetyl-D-mannosamine + H+ + UDP  (cytosol)
   Genes: SA45_RS21800

9. N-Acetyl-D-mannosamine 6-phosphate hydrolase (AMAPH)
   N-acetyl-D-mannosamine + phosphate <=> N-acetyl-D-mannosamine 6-phosphate(2-) + H2O  (cytosol)
   Genes: WP_000830109.1

10. UDP-N-Acetylglucosamine 4-Epimerase (UAG4E), EC 5.1.3.7
   UDP-N-acetyl-alpha-D-glucosamine(2-) <=> UDP-N-acetyl-D-galactosamine(2-)  (cytosol)
   Genes: SA45_RS11595 or (WP_001265467.1 or SA45_RS11595 or SA45_RS16200)

11. UDP-N-acetylglucosamine acyltransferase (UAGAAT), EC 2.3.1.129
   (R)-3-Hydroxytetradecanoyl-[acyl-carrier protein] + UDP-N-acetyl-alpha-D-glucosamine(2-) <=> acyl carrier protein + UDP-3-O-(3-hydroxytetradecanoyl)-N-acetylglucosamine  (cytosol)
   Genes: WP_000565950.1 or SA45_RS23710

12. UDP-N-acetylglucosamine 1-carboxyvinyltransferase (EC 2.5.1.7) (UAGCVT_r)
   Phosphoenolpyruvate + UDP-N-acetyl-alpha-D-glucosamine(2-) <=> phosphate + UDP-N-acetyl-3-O-(1-carboxyvinyl)-D-glucosamine  (cytosol)
   Genes: SA45_RS10305 or WP_000357288.1

13. N-Acetylglucosamine-6-Phosphate Deacetylase (AGDC), EC 3.5.1.25
   N-acetyl-D-glucosamine 6-phosphate(2-) + H2O => Acetate + D-Glucosamine 6-phosphate  (cytosol)
   Genes: WP_000271186.1 or SA45_RS26955

14. Glucosamine-6-Phosphate Deaminase (G6PDA), EC 3.5.99.6
   D-Glucosamine 6-phosphate + H2O => D-Fructose 6-phosphate + Ammonium  (cytosol)
   Genes: WP_001237059.1 or SA45_RS26950

15. Glutamine-Fructose-6-Phosphate Transaminase (GF6PTA), EC 2.6.1.16
   D-Fructose 6-phosphate + L-glutamine => D-Glucosamine 6-phosphate + L-glutamate  (cytosol)
   Genes: 1265653.3.3381.peg

16. Hexosaminidase (AHEXASE3), EC 3.2.1.52
   N,N-diacetylchitobiose + H2O <=> 2 N-acetyl-D-glucosamine  (cytosol)
   Genes: WP_000529340.1

17. N-Acetylglucosamine Kinase (ACGAMK), EC 2.7.1.59
   N-acetyl-D-glucosamine + ATP => N-acetyl-D-glucosamine 6-phosphate(2-) + ADP + H+  (cytosol)

18. CDPglucose 4,6-hydro-lyase (CDPGHL), EC 4.2.1.45
   CDPglucose => CDP-4-dehydro-6-deoxy-D-glucose + H2O  (cytosol)
   Genes: SA45_RS16190 or (SA45_RS22455 or WP_024140492.1)

19. UDPglucosamine 4-epimerase (G4E)
   UDP-glucosamine <=> UDP-galactosamine  (cytosol)
   Genes: WP_001265467.1 or SA45_RS11595 or SA45_RS16200

20. Hexokinase (D-Glucosamine:ATP) (HEX10), EC 2.7.1.1, 2.7.1.8
   ATP + D-Glucosamine => ADP + D-Glucosamine 6-phosphate + H+  (cytosol)